Pathway: Metabolic pathways - Anoxybacillus ayderensis (part 4 of 6)
KEGG pathway aayd01100
Organism: Anoxybacillus ayderensis (Prokaryotes > Bacteria > Bacilli > Anoxybacillus)
Genes are placed on KEGG's reference pathway by orthology. The organism may not use every step.
Only part of this genome's gene assignments is listed here.

PreQ1 biosynthesis, GTP => 7-Aminomethyl-7-deazaguanine (module M00988, partly present)
3. 2,5-Diaminopyrimidine nucleoside triphosphate <=> 2,5-Diamino-6-(5'-triphosphoryl-3',4'-trihydroxy-2'-oxopentyl)-amino-4-oxopyrimidine. Reaction R05048 (folE, B379_13865), as in step 3 of module M00126.
4. 2,5-Diamino-6-(5'-triphosphoryl-3',4'-trihydroxy-2'-oxopentyl)-amino-4-oxopyrimidine <=> 7,8-Dihydroneopterin 3'-triphosphate. Reaction R04639 (folE, B379_13865), as in step 4 of module M00126.
5. 7,8-Dihydroneopterin 3'-triphosphate <=> 6-Carboxy-5,6,7,8-tetrahydropterin. 7,8-Dihydroneopterin 3'-triphosphate + H2O <=> 6-Carboxy-5,6,7,8-tetrahydropterin + Acetaldehyde + Triphosphate (R09959, EC 4.1.2.50). Catalysed by 6-pyruvoyltetrahydropterin/6-carboxytetrahydropterin synthase: queD (B379_02285).
6. 6-Carboxy-5,6,7,8-tetrahydropterin <=> 7-Carboxy-7-carbaguanine. 6-Carboxy-5,6,7,8-tetrahydropterin <=> 7-Carboxy-7-carbaguanine + Ammonia (R10002, EC 4.3.99.3). Catalysed by 7-carboxy-7-deazaguanine synthase: queE (B379_02280).
7. 7-Carboxy-7-carbaguanine <=> 7-Cyano-7-carbaguanine. 2 ATP + Ammonia + 7-Carboxy-7-carbaguanine <=> 2 AMP + 2 Diphosphate + 7-Cyano-7-carbaguanine (R09978, EC 6.3.4.20). Catalysed by 7-cyano-7-deazaguanine synthase: queC (B379_02290).
8. 7-Cyano-7-carbaguanine <=> 7-Aminomethyl-7-carbaguanine. Reaction R07605.

Methylcitrate cycle (module M00982, partly present)
1. Oxaloacetate + Propanoyl-CoA <=> 2-Methylcitrate. 2-Methylcitrate + CoA <=> Propanoyl-CoA + Oxaloacetate + H2O (R00931, EC 2.3.3.5). Catalysed by 2-methylcitrate synthase: B379_10370.
2. 2-Methylcitrate <=> 2-Methyl-trans-aconitate. Reaction R11263.
3. 2-Methyl-trans-aconitate <=> (Z)-But-2-ene-1,2,3-tricarboxylate. Reaction R11264.
4. (Z)-But-2-ene-1,2,3-tricarboxylate <=> (2S,3R)-3-Hydroxybutane-1,2,3-tricarboxylate. (2S,3R)-3-Hydroxybutane-1,2,3-tricarboxylate <=> (Z)-But-2-ene-1,2,3-tricarboxylate + H2O (R04425, EC 4.2.1.99). Catalysed by aconitate hydratase A / 2-methylisocitrate dehydratase: acnA.
5. (2S,3R)-3-Hydroxybutane-1,2,3-tricarboxylate <=> Succinate. (2S,3R)-3-Hydroxybutane-1,2,3-tricarboxylate <=> Pyruvate + Succinate (R00409, EC 4.1.3.30). Catalysed by isocitrate/methylisocitrate lyase: B379_03620.
6. Succinate <=> Fumarate. Reaction R02164 (B379_10750, B379_10755, B379_10745), as in step 8 of module M00009.
7. Fumarate <=> (S)-Malate. Reaction R01082 (B379_04815), as in step 9 of module M00009.
8. (S)-Malate <=> Oxaloacetate. Reaction R00342 (mdh), as in step 10 of module M00009. Alternatively: Reaction R00361 (mqo), as in step 10 of module M00009.

De novo pyrimidine biosynthesis, glutamine (+ PRPP) => UMP (module M00051, partly present)
1. L-Glutamine <=> Carbamoyl phosphate. 2 ATP + L-Glutamine + HCO3- + H2O <=> 2 ADP + Orthophosphate + L-Glutamate + Carbamoyl phosphate (R00575, EC 6.3.5.5). Catalysed by carbamoyl-phosphate synthase small subunit: B379_03215.
2. Carbamoyl phosphate <=> N-Carbamoyl-L-aspartate. Carbamoyl phosphate + L-Aspartate <=> Orthophosphate + N-Carbamoyl-L-aspartate (R01397, EC 2.1.3.2). Catalysed by aspartate carbamoyltransferase catalytic subunit: B379_01485.
3. N-Carbamoyl-L-aspartate <=> (S)-Dihydroorotate. (S)-Dihydroorotate + H2O <=> N-Carbamoyl-L-aspartate (R01993, EC 3.5.2.3). Catalysed by dihydroorotase: B379_01480.
4. (S)-Dihydroorotate <=> Orotate. (S)-Dihydroorotate + NAD+ <=> Orotate + H+ + NADH (R01869, EC 1.3.1.14). Catalysed by dihydroorotate dehydrogenase electron transfer subunit: B379_01465; dihydroorotate dehydrogenase (NAD+) catalytic subunit: B379_01460.
5. Orotate + 5-Phospho-alpha-D-ribose 1-diphosphate <=> Orotidine 5'-phosphate. Orotidine 5'-phosphate + Diphosphate <=> Orotate + 5-Phospho-alpha-D-ribose 1-diphosphate (R01870, EC 2.4.2.10). Catalysed by orotate phosphoribosyltransferase: B379_01450.
6. Orotidine 5'-phosphate <=> UMP. Orotidine 5'-phosphate <=> UMP + CO2 (R00965, EC 4.1.1.23). Catalysed by orotidine-5'-phosphate decarboxylase: B379_01455.

Cysteine biosynthesis, methionine => cysteine (module M00609, partly present)
1. L-Methionine <=> S-Adenosyl-L-methionine. Reaction R00177.
2. S-Adenosyl-L-methionine <=> S-Adenosyl-L-homocysteine (R10404, EC 2.1.1.-). Catalysed by putative AdoMet-dependent methyltransferase: B379_11380.
3. S-Adenosyl-L-homocysteine <=> S-Ribosyl-L-homocysteine. S-Adenosyl-L-homocysteine + H2O <=> S-Ribosyl-L-homocysteine + Adenine (R00194, EC 3.2.2.9). Catalysed by adenosylhomocysteine nucleosidase: B379_11385.
4. S-Ribosyl-L-homocysteine <=> L-Homocysteine. S-Ribosyl-L-homocysteine <=> (S)-4,5-Dihydroxypentane-2,3-dione + L-Homocysteine (R01291, EC 4.4.1.21). Catalysed by S-ribosylhomocysteine lyase: B379_09455.
5. L-Homocysteine <=> L-Cystathionine. O-Acetyl-L-serine + L-Homocysteine <=> L-Cystathionine + Acetate (R10305, EC 2.5.1.134). Catalysed by cystathionine beta-synthase (O-acetyl-L-serine): B379_11390.
6. L-Cystathionine <=> L-Cysteine. L-Cystathionine + H2O <=> L-Cysteine + Ammonia + 2-Oxobutanoate (R01001, EC 4.4.1.1). Catalysed by cystathionine gamma-lyase / homocysteine desulfhydrase: B379_11395.

Pyrimidine deoxyribonucleotide biosynthesis, UDP => dTTP (module M00938, partly present)
1. UDP <=> dUDP. Reaction R02018 (B379_09415), as in step 7 of module M00053.
2. dUDP <=> dUTP. Reaction R02331 (B379_13380), as in step 8 of module M00053.
3. dUTP <=> dUMP. Reaction R02100.
4. dUMP <=> dTMP. dUMP + 5,10-Methylenetetrahydrofolate <=> Dihydrofolate + dTMP (R02101, EC 2.1.1.45). Catalysed by thymidylate synthase: B379_15170.
5. dTMP <=> dTDP. ATP + dTMP <=> ADP + dTDP (R02094, EC 2.7.4.9). Catalysed by dTMP kinase: B379_06715.
6. dTDP <=> dTTP. ATP + dTDP <=> ADP + dTTP (R02093, EC 2.7.4.6). Catalysed by nucleoside-diphosphate kinase: B379_13380.

Glycine cleavage system (module M00621, partly present)
1. Glycine + Lipoylprotein <=> [Protein]-S8-aminomethyldihydrolipoyllysine + CO2 (R03425, EC 1.4.4.2). Catalysed by glycine cleavage system P protein (glycine dehydrogenase) subunit 1: B379_12165.
2. [Protein]-S8-aminomethyldihydrolipoyllysine + Tetrahydrofolate <=> Dihydrolipoylprotein + 5,10-Methylenetetrahydrofolate + Ammonia (R04125, EC 2.1.2.10). Catalysed by glycine cleavage system T protein (aminomethyltransferase): gcvT (B379_12160).
3. Dihydrolipoylprotein <=> Lipoylprotein. Dihydrolipoylprotein + NAD+ <=> Lipoylprotein + NADH + H+ (R03815, EC 1.8.1.4). Catalysed by dihydrolipoyl dehydrogenase: lpdA.
4. From the substrate of step 2: Glycine + Tetrahydrofolate <=> Ammonia + 5,10-Methylenetetrahydrofolate. Glycine + Tetrahydrofolate + NAD+ <=> 5,10-Methylenetetrahydrofolate + Ammonia + CO2 + NADH + H+ (R01221, EC 1.4.1.27). Catalysed by glycine cleavage system P protein (glycine dehydrogenase) subunit 1: B379_12165; dihydrolipoyl dehydrogenase: lpdA; glycine cleavage system T protein (aminomethyltransferase): gcvT; glycine cleavage system H protein: gcvH (B379_08820).

Fatty acid biosynthesis, initiation (module M00082, partly present)
1. Acetyl-CoA <=> Malonyl-CoA. ATP + Acetyl-CoA + HCO3- <=> ADP + Orthophosphate + Malonyl-CoA (R00742, EC 6.4.1.2). Catalysed by acetyl-CoA carboxylase, biotin carboxylase subunit: accC (B379_05765), accC (B379_12295); acetyl-CoA carboxylase carboxyl transferase subunit beta: B379_10330.
2. Malonyl-CoA <=> Malonyl-[acyl-carrier protein]. Malonyl-CoA + Acyl-carrier protein <=> CoA + Malonyl-[acyl-carrier protein] (R01626, EC 2.3.1.39). Catalysed by [acyl-carrier-protein] S-malonyltransferase: fabD (B379_01315).
3. From the substrate of step 1: Acetyl-CoA <=> Acetyl-[acyl-carrier protein]. Reaction R01624.
4. Acetyl-[acyl-carrier protein] + Malonyl-[acyl-carrier protein] <=> Acetoacetyl-[acp]. Reaction R04355 (fabF), as in step 1 of module M00083.
  Alternative to steps 3-4: Acetyl-CoA + Malonyl-[acyl-carrier protein] <=> Acetoacetyl-[acp]. Acetyl-CoA + Malonyl-[acyl-carrier protein] <=> Acetoacetyl-[acp] + CoA + CO2 (R10707, EC 2.3.1.180). Catalysed by 3-oxoacyl-[acyl-carrier-protein] synthase III: B379_03175.

Molybdenum cofactor biosynthesis, GTP => molybdenum cofactor (module M00880, partly present)
1. GTP <=> (8S)-3',8-Cyclo-7,8-dihydroguanosine 5'-triphosphate. GTP + S-Adenosyl-L-methionine + Reduced acceptor <=> (8S)-3',8-Cyclo-7,8-dihydroguanosine 5'-triphosphate + 5'-Deoxyadenosine + L-Methionine + Acceptor (R09394, EC 4.1.99.22). Catalysed by GTP 3',8-cyclase: moaA (B379_12780).
2. (8S)-3',8-Cyclo-7,8-dihydroguanosine 5'-triphosphate <=> Precursor Z. (8S)-3',8-Cyclo-7,8-dihydroguanosine 5'-triphosphate + H2O <=> Precursor Z + Diphosphate (R11372, EC 4.6.1.17). Catalysed by cyclic pyranopterin monophosphate synthase: moaC (B379_12815).
3. Precursor Z <=> Molybdopterin. Precursor Z + 2 Thiocarboxy-[sulfur-carrier protein] <=> Molybdopterin + 2 Sulfur-carrier protein (R09395, EC 2.8.1.12). Catalysed by molybdopterin synthase catalytic subunit: B379_12805.
4. Molybdopterin <=> Adenylated molybdopterin. ATP + Molybdopterin <=> Diphosphate + Adenylated molybdopterin (R09726, EC 2.7.7.75). Catalysed by molybdopterin adenylyltransferase: B379_12785.
5. Adenylated molybdopterin <=> Molybdoenzyme molybdenum cofactor. Reaction R09735.

Adenine ribonucleotide degradation, AMP => Urate (module M00958, partly present)
1. AMP <=> IMP. Reaction R00181.
2. IMP <=> Inosine. IMP + H2O <=> Inosine + Orthophosphate (R01126, EC 3.1.3.5). Catalysed by 5'/3'-nucleotidase: B379_05455; 5'-nucleotidase / UDP-sugar diphosphatase: B379_08205.
3. From the substrate of step 1: AMP <=> Adenosine. AMP + H2O <=> Adenosine + Orthophosphate (R00183, EC 3.1.3.5). Catalysed by 5'/3'-nucleotidase: B379_05455; 5'-nucleotidase / UDP-sugar diphosphatase: B379_08205.
4. Adenosine <=> Inosine. Adenosine + H2O <=> Inosine + Ammonia (R01560, EC 3.5.4.4). Catalysed by purine-nucleoside/S-methyl-5'-thioadenosine phosphorylase / adenosine deaminase: B379_01540.
5. Inosine <=> Hypoxanthine. Inosine + Orthophosphate <=> Hypoxanthine + alpha-D-Ribose 1-phosphate (R01863, EC 2.4.2.1). Catalysed by purine-nucleoside phosphorylase: B379_12900; purine-nucleoside phosphorylase: deoD (B379_14745); purine-nucleoside/S-methyl-5'-thioadenosine phosphorylase / adenosine deaminase: B379_01540.
6. Hypoxanthine <=> Xanthine. Reaction R01768 or R01769.
7. Xanthine <=> Urate. Reaction R02103 or R02107.

Phenylalanine biosynthesis, chorismate => phenylpyruvate => phenylalanine (module M00024, partly present)
1. Chorismate <=> Prephenate (R01715, EC 5.4.99.5). Catalysed by chorismate mutase: aroH (B379_13400); chorismate mutase: B379_11090; 3-deoxy-7-phosphoheptulonate synthase / chorismate mutase: B379_10100.
2. Prephenate <=> Phenylpyruvate. Prephenate <=> Phenylpyruvate + H2O + CO2 (R01373, EC 4.2.1.51). Catalysed by prephenate dehydratase: B379_11095.
3. Phenylpyruvate <=> L-Phenylalanine. L-Phenylalanine + 2-Oxoglutarate <=> Phenylpyruvate + L-Glutamate (R00694, EC 2.6.1.1, 2.6.1.9). Catalysed by aspartate aminotransferase: B379_13565; histidinol-phosphate aminotransferase: B379_13435.

Tyrosine biosynthesis, chorismate => HPP => tyrosine (module M00025, partly present)
1. Chorismate <=> Prephenate. Reaction R01715 (aroH, B379_11090, B379_10100), as in step 1 of module M00024.
2. Prephenate <=> 3-(4-Hydroxyphenyl)pyruvate. Prephenate + NAD+ <=> 3-(4-Hydroxyphenyl)pyruvate + CO2 + NADH + H+ (R01728, EC 1.3.1.12). Catalysed by prephenate dehydrogenase: B379_13440.
3. 3-(4-Hydroxyphenyl)pyruvate <=> L-Tyrosine. L-Tyrosine + 2-Oxoglutarate <=> 3-(4-Hydroxyphenyl)pyruvate + L-Glutamate (R00734, EC 2.6.1.1, 2.6.1.9). Catalysed by aspartate aminotransferase: B379_13565; histidinol-phosphate aminotransferase: B379_13435.

Polyamine biosynthesis, arginine => agmatine => putrescine => spermidine (module M00133, partly present)
1. L-Arginine <=> Agmatine. L-Arginine <=> Agmatine + CO2 (R00566, EC 4.1.1.19). Catalysed by arginine decarboxylase: B379_01895.
2. Agmatine <=> Putrescine. Agmatine + H2O <=> Putrescine + Urea (R01157, EC 3.5.3.11). Catalysed by agmatinase: speB (B379_07415).
3. New starting compound: S-Adenosyl-L-methionine <=> S-Adenosylmethioninamine. Reaction R00178 (B379_10425, speD), as in step 2 of module M00034.
4. S-Adenosylmethioninamine + Putrescine <=> Spermidine. Reaction R01920.

Clavaminate biosynthesis, arginine + glyceraldehyde-3P => clavaminate (module M00674, partly present)
1. L-Arginine + D-Glyceraldehyde 3-phosphate <=> L-N2-(2-Carboxyethyl)arginine. D-Glyceraldehyde 3-phosphate + L-Arginine <=> L-N2-(2-Carboxyethyl)arginine + Orthophosphate (R05465, EC 2.5.1.66). Catalysed by N2-(2-carboxyethyl)arginine synthase: B379_05105.
2. L-N2-(2-Carboxyethyl)arginine <=> Deoxyguanidinoproclavaminic acid. L-N2-(2-Carboxyethyl)arginine + ATP <=> Deoxyguanidinoproclavaminic acid + AMP + Diphosphate (R05467, EC 6.3.3.4). Catalysed by (carboxyethyl)arginine beta-lactam-synthase: B379_05125.
3. Deoxyguanidinoproclavaminic acid <=> Guanidinoproclavaminic acid. Reaction R05466.
4. Guanidinoproclavaminic acid <=> Proclavaminic acid. Guanidinoproclavaminic acid + H2O <=> Proclavaminic acid + Urea (R05357, EC 3.5.3.22). Catalysed by proclavaminate amidinohydrolase: speB (B379_05110).
5. Proclavaminic acid <=> Dihydroclavaminic acid. Reaction R05468.
6. Dihydroclavaminic acid <=> Clavaminic acid. Reaction R05469.

Isoleucine biosynthesis, pyruvate => 2-oxobutanoate (module M00535, partly present)
1. Pyruvate <=> (R)-2-Methylmalate. Reaction R07399.
2. (R)-2-Methylmalate <=> 2-Methylmaleate. (R)-2-Methylmalate <=> 2-Methylmaleate + H2O (R03896, EC 4.2.1.35). Catalysed by 3-isopropylmalate/(R)-2-methylmalate dehydratase large subunit: leuC; 3-isopropylmalate/(R)-2-methylmalate dehydratase small subunit: leuD.
3. 2-Methylmaleate <=> D-erythro-3-Methylmalate. 2-Methylmaleate + H2O <=> D-erythro-3-Methylmalate (R03898, EC 4.2.1.35). Catalysed by 3-isopropylmalate/(R)-2-methylmalate dehydratase large subunit: leuC; 3-isopropylmalate/(R)-2-methylmalate dehydratase small subunit: leuD.
4. D-erythro-3-Methylmalate <=> 2-Oxobutanoate. 2-Oxobutanoate + CO2 + NADH + H+ <=> D-erythro-3-Methylmalate + NAD+ (R00994, EC 1.1.1.85). Catalysed by 3-isopropylmalate dehydrogenase: leuB.

Serine biosynthesis, glycerate-3P => serine (module M00020, partly present)
1. 3-Phospho-D-glycerate <=> 3-Phosphonooxypyruvate. 3-Phospho-D-glycerate + NAD+ <=> 3-Phosphonooxypyruvate + NADH + H+ (R01513, EC 1.1.1.95). Catalysed by D-3-phosphoglycerate dehydrogenase / 2-oxoglutarate reductase: B379_13155.
2. 3-Phosphonooxypyruvate <=> O-Phospho-L-serine. O-Phospho-L-serine + 2-Oxoglutarate <=> 3-Phosphonooxypyruvate + L-Glutamate (R04173, EC 2.6.1.52). Catalysed by phosphoserine aminotransferase: B379_03855.
3. O-Phospho-L-serine <=> L-Serine. Reaction R00582.

Glycogen degradation, glycogen => glucose-6P (module M00855, partly present)
1. Starch <=> D-Glucose 1-phosphate. Starch + Orthophosphate <=> Amylose + D-Glucose 1-phosphate (R02111, EC 2.4.1.1). Catalysed by glycogen phosphorylase: B379_09350; pullulanase: pulA (B379_10005).
2. D-Glucose 1-phosphate <=> D-Glucose 6-phosphate (R08639, EC 5.4.2.2). Catalysed by phosphoglucomutase: B379_04045.

Guanine ribonucleotide degradation, GMP => Urate (module M00959, partly present)
1. GMP <=> Guanosine. GMP + H2O <=> Guanosine + Orthophosphate (R01227, EC 3.1.3.5). Catalysed by 5'/3'-nucleotidase: B379_05455; 5'-nucleotidase / UDP-sugar diphosphatase: B379_08205.
2. Guanosine <=> Guanine. Guanosine + Orthophosphate <=> Guanine + alpha-D-Ribose 1-phosphate (R02147, EC 2.4.2.1). Catalysed by purine-nucleoside phosphorylase: B379_12900; purine-nucleoside phosphorylase: deoD; purine-nucleoside/S-methyl-5'-thioadenosine phosphorylase / adenosine deaminase: B379_01540.
3. Guanine <=> Xanthine. Reaction R01676.
4. Xanthine <=> Urate. Reaction R02103 or R02107.

GDP-Man biosynthesis, Man => GDP-Man (module M01015, partly present)
1. D-Mannose <=> D-Mannose 6-phosphate. Reaction R01326.
2. D-Mannose 6-phosphate <=> D-Mannose 1-phosphate (R01818, EC 5.4.2.8). Catalysed by mannose-1-phosphate guanylyltransferase / phosphomannomutase: B379_12015.
3. D-Mannose 1-phosphate <=> GDP-mannose. GTP + D-Mannose 1-phosphate <=> Diphosphate + GDP-mannose (R00885, EC 2.7.7.13). Catalysed by mannose-1-phosphate guanylyltransferase / phosphomannomutase: B379_12015.

Further reactions
  Propanoyl-CoA <=> (S)-Methylmalonyl-CoA. ATP + Propanoyl-CoA + HCO3- <=> ADP + Orthophosphate + (S)-Methylmalonyl-CoA (R01859, EC 6.4.1.3). Catalysed by propionyl-CoA carboxylase beta subunit: B379_12445.
  (S)-Methylmalonyl-CoA <=> (R)-Methylmalonyl-CoA. (R)-Methylmalonyl-CoA <=> (S)-Methylmalonyl-CoA (R02765, EC 5.1.99.1). Catalysed by methylmalonyl-CoA/ethylmalonyl-CoA epimerase: mce (B379_12440).
  trans,trans-Farnesyl diphosphate <=> Presqualene diphosphate. 2 trans,trans-Farnesyl diphosphate <=> Diphosphate + Presqualene diphosphate (R00702, EC 2.5.1.96). Catalysed by 4,4'-diapophytoene synthase: B379_03475.
  2-Hydroxymuconate <=> gamma-Oxalocrotonate (R03966, EC 5.3.2.6). Catalysed by 4-oxalocrotonate tautomerase: B379_07390.
  Acetaldehyde <=> Acetyl-CoA. Acetaldehyde + CoA + NAD+ <=> Acetyl-CoA + NADH + H+ (R00228, EC 1.2.1.10). Catalysed by acetaldehyde dehydrogenase / alcohol dehydrogenase: B379_07165.
  2-Hydroxy-5-methyl-cis,cis-muconate <=> 2-Oxo-5-methyl-cis-muconate (R05389, EC 5.3.2.6). Catalysed by 4-oxalocrotonate tautomerase: B379_07390.
  Pyruvate <=> Oxaloacetate. ATP + Pyruvate + HCO3- <=> ADP + Orthophosphate + Oxaloacetate (R00344, EC 6.4.1.1). Catalysed by pyruvate carboxylase: pyc (B379_01815).
  (2S)-Ethylmalonyl-CoA <=> (2R)-Ethylmalonyl-CoA (R09979, EC 5.1.99.1). Catalysed by methylmalonyl-CoA/ethylmalonyl-CoA epimerase: mce.
  2-Oxoglutarate <=> L-Glutamate. L-Glutamate + NADP+ + H2O <=> 2-Oxoglutarate + Ammonia + NADPH + H+ (R00248, EC 1.4.1.13). Catalysed by glutamate synthase (NADPH) small chain: B379_14045.
  D-Erythrose 4-phosphate + Glycerone phosphate <=> Sedoheptulose 1,7-bisphosphate. Sedoheptulose 1,7-bisphosphate <=> Glycerone phosphate + D-Erythrose 4-phosphate (R01829, EC 4.1.2.13). Catalysed by fructose-bisphosphate aldolase, class II: fba.
  5-Aminopentanoate <=> 5-Oxopentanoate. 5-Aminopentanoate + 2-Oxoglutarate <=> 5-Oxopentanoate + L-Glutamate (R02274, EC 2.6.1.48). Catalysed by 4-aminobutyrate aminotransferase / (S)-3-amino-2-methylpropionate transaminase / 5-aminovalerate transaminase: gabT (B379_14070).
  Hydroxypyruvate <=> D-Glycerate. D-Glycerate + NAD+ <=> Hydroxypyruvate + NADH + H+ (R01388, EC 1.1.1.26). Catalysed by glyoxylate reductase: B379_09015.
  D-Glycerate <=> 2-Phospho-D-glycerate. D-Glycerate + ATP <=> 2-Phospho-D-glycerate + ADP (R08572, EC 2.7.1.165). Catalysed by glycerate 2-kinase: B379_13680.
  Glycolate + Oxygen <=> Glyoxylate + Hydrogen peroxide (R00475, EC 1.1.3.15). Catalysed by glycolate dehydrogenase FAD-linked subunit: glcD (B379_02530); glycolate dehydrogenase iron-sulfur subunit: B379_02535.
  Uridine <=> alpha-D-Ribose 1-phosphate. Uridine + Orthophosphate <=> Uracil + alpha-D-Ribose 1-phosphate (R01876, EC 2.4.2.2). Catalysed by pyrimidine-nucleoside phosphorylase: deoA (B379_12905).
  2-Methoxy-6-all-trans-polyprenyl-1,4-benzoquinol <=> 5-Methoxy-2-methyl-3-(all-trans-polyprenyl)benzene-1,4-diol. S-Adenosyl-L-methionine + 2-Methoxy-6-all-trans-polyprenyl-1,4-benzoquinol <=> S-Adenosyl-L-homocysteine + 5-Methoxy-2-methyl-3-(all-trans-polyprenyl)benzene-1,4-diol (R09737, EC 2.1.1.201). Catalysed by demethylmenaquinone methyltransferase / 2-methoxy-6-polyprenyl-1,4-benzoquinol methylase: B379_13370.
  D-Xylulose <=> D-Xylulose 5-phosphate. ATP + D-Xylulose <=> ADP + D-Xylulose 5-phosphate (R01639, EC 2.7.1.17). Catalysed by xylulokinase: xylB (B379_10590).
  L-Formylkynurenine <=> L-Kynurenine. L-Formylkynurenine + H2O <=> Formate + L-Kynurenine (R01959, EC 3.5.1.9). Catalysed by arylformamidase: B379_12620.
  Oxaloacetate <=> L-Aspartate. L-Aspartate + 2-Oxoglutarate <=> Oxaloacetate + L-Glutamate (R00355, EC 2.6.1.1). Catalysed by aspartate aminotransferase: B379_13565.
  Sirohydrochlorin <=> Siroheme. Siroheme + 2 H+ <=> Fe2+ + Sirohydrochlorin (R02864, EC 4.99.1.4). Catalysed by sirohydrochlorin ferrochelatase: B379_04900.
  Anthraniloyl-CoA <=> 2-Methylquinolin-4-ol. Anthraniloyl-CoA + 2 Malonyl-CoA <=> 2-Methylquinolin-4-ol + 3 CO2 + 3 CoA (R12049, EC 2.3.1.-). Catalysed by acyl carrier protein: acpP (B379_01305).
  Indoleglycerol phosphate <=> Indole. Indoleglycerol phosphate <=> Indole + D-Glyceraldehyde 3-phosphate (R02340, EC 4.2.1.20). Catalysed by tryptophan synthase alpha chain: B379_13430.
  5,10-Methylenetetrahydrofolate <=> 5-Methyltetrahydrofolate. 5-Methyltetrahydrofolate + NAD+ <=> 5,10-Methylenetetrahydrofolate + NADH + H+ (R07168, EC 1.5.1.54). Catalysed by methionine synthase / methylenetetrahydrofolate reductase (NADH): B379_03295.
  2-Oxo-3-hydroxy-4-phosphobutanoate <=> O-Phospho-4-hydroxy-L-threonine. O-Phospho-4-hydroxy-L-threonine + 2-Oxoglutarate <=> 2-Oxo-3-hydroxy-4-phosphobutanoate + L-Glutamate (R05085, EC 2.6.1.52). Catalysed by phosphoserine aminotransferase: B379_03855.
  L-4-Hydroxyphenylglycine + L-Arginine + L-Serine <=> Nocardicin G. 5 ATP + 3 L-4-Hydroxyphenylglycine + L-Arginine + L-Serine + H2O <=> 5 AMP + 5 Diphosphate + Nocardicin G + L-4-Hydroxyphenylglycyl-L-arginine (R10880). Catalysed by MbtH protein: B379_12565.
  Thiamin monophosphate <=> Thiamine. Thiamin monophosphate + H2O <=> Thiamine + Orthophosphate (R02135, EC 3.1.3.100). Catalysed by ribosome biogenesis GTPase / thiamine phosphate phosphatase: rsgA (B379_01375).
  Thiamine <=> Thiamin diphosphate. ATP + Thiamine <=> AMP + Thiamin diphosphate (R00619, EC 2.7.6.2). Catalysed by thiamine pyrophosphokinase: B379_01365.
  UDP-N-acetyl-alpha-D-glucosamine <=> UDP-2-acetamido-2,6-dideoxy-beta-L-arabino-hexos-4-ulose. UDP-N-acetyl-alpha-D-glucosamine <=> UDP-2-acetamido-2,6-dideoxy-beta-L-arabino-hexos-4-ulose + H2O (R09697, EC 4.2.1.115). Catalysed by UDP-N-acetylglucosamine 4,6-dehydratase: pseB (B379_08345).
  2-trans,6-trans-Farnesal <=> Farnesoic acid. 2-trans,6-trans-Farnesal + NAD+ + H2O <=> Farnesoic acid + NADH + H+ (R08146, EC 1.2.1.3). Catalysed by aldehyde dehydrogenase (NAD+): B379_05235.
  7,8-Dihydroneopterin 3'-triphosphate <=> 6-Pyruvoyltetrahydropterin. 7,8-Dihydroneopterin 3'-triphosphate <=> 6-Pyruvoyltetrahydropterin + Triphosphate (R04286, EC 4.2.3.12). Catalysed by 6-pyruvoyltetrahydropterin/6-carboxytetrahydropterin synthase: queD.
  (2S)-3-Sulfolactaldehyde <=> (S)-3-Sulfolactate. (2S)-3-Sulfolactaldehyde + NADP+ + H2O <=> (S)-3-Sulfolactate + NADPH + H+ (R11678, EC 1.2.1.97). Catalysed by 3-sulfolactaldehyde dehydrogenase: B379_14010.
  Ammonia <=> L-Glutamine. ATP + L-Glutamate + Ammonia <=> ADP + Orthophosphate + L-Glutamine (R00253, EC 6.3.1.2). Catalysed by glutamine synthetase: glnA (B379_14860), glnA (B379_15475).
  Chorismate <=> Anthranilate. Chorismate + Ammonia <=> Anthranilate + Pyruvate + H2O (R00985, EC 4.1.3.27). Catalysed by anthranilate synthase component I: B379_13405.
  Chorismate <=> Anthranilate. Chorismate + L-Glutamine <=> Anthranilate + Pyruvate + L-Glutamate (R00986, EC 4.1.3.27). Catalysed by anthranilate synthase component I: B379_13405.
  N-(5-Phospho-D-ribosyl)anthranilate <=> 1-(2-Carboxyphenylamino)-1-deoxy-D-ribulose 5-phosphate (R03509, EC 5.3.1.24). Catalysed by phosphoribosylanthranilate isomerase: B379_13420.
  1-(2-Carboxyphenylamino)-1-deoxy-D-ribulose 5-phosphate <=> Indoleglycerol phosphate. 1-(2-Carboxyphenylamino)-1-deoxy-D-ribulose 5-phosphate <=> Indoleglycerol phosphate + CO2 + H2O (R03508, EC 4.1.1.48). Catalysed by indole-3-glycerol phosphate synthase: B379_13415.
  Indoleglycerol phosphate <=> L-Tryptophan. L-Serine + Indoleglycerol phosphate <=> L-Tryptophan + D-Glyceraldehyde 3-phosphate + H2O (R02722, EC 4.2.1.20). Catalysed by tryptophan synthase alpha chain: B379_13430.
  (2R)-3-Sulfolactate <=> 3-Sulfopyruvate. (2R)-3-Sulfolactate + NAD+ <=> 3-Sulfopyruvate + NADH + H+ (R07136, EC 1.1.1.37). Catalysed by malate dehydrogenase: mdh.
  L-Arginine <=> L-Ornithine + Urea. L-Arginine + H2O <=> L-Ornithine + Urea (R00551, EC 3.5.3.1). Catalysed by arginase: rocF (B379_05965).
  Propanoyl-CoA <=> Propenoyl-CoA. Electron-transferring flavoprotein + Propanoyl-CoA <=> Reduced electron-transferring flavoprotein + Propenoyl-CoA (R04432, EC 1.3.8.1). Catalysed by butyryl-CoA dehydrogenase: B379_07475.
  O-Phospho-L-homoserine <=> L-Threonine. O-Phospho-L-homoserine + H2O <=> L-Threonine + Orthophosphate (R01466, EC 4.2.3.1). Catalysed by threonine synthase: B379_09025.
  Ascorbate <=> L-Ascorbate 6-phosphate. Protein N(pi)-phospho-L-histidine + Ascorbate <=> Protein histidine + L-Ascorbate 6-phosphate (R07671, EC 2.7.1.194). Catalysed by ascorbate PTS system EIIB component: B379_00595; ascorbate PTS system EIIC component: B379_00590.
  Acetoacetate <=> (R)-3-Hydroxybutanoate. (R)-3-Hydroxybutanoate + NAD+ <=> Acetoacetate + NADH + H+ (R01361, EC 1.1.1.30). Catalysed by 3-hydroxybutyrate dehydrogenase: B379_02715.
  L-Serine <=> Pyruvate. L-Serine <=> Pyruvate + Ammonia (R00220, EC 4.3.1.17). Catalysed by L-serine dehydratase: sdaAA (B379_01335), sdaAB (B379_01340).
  3-Aminopropanal <=> beta-Alanine. 3-Aminopropanal + NAD+ + H2O <=> beta-Alanine + NADH + H+ (R00904, EC 1.2.1.3). Catalysed by aldehyde dehydrogenase (NAD+): B379_05235.
  8-Amino-7-(carboxyamino)nonanoate <=> Dethiobiotin. 8-Amino-7-(carboxyamino)nonanoate + ATP <=> Dethiobiotin + ADP + Orthophosphate (R12934, EC 6.3.3.3). Catalysed by dethiobiotin synthetase: bioD.
  Decaprenol phosphate + UDP-N-acetyl-D-glucosamine <=> GlcNAc-pyrophosphoryldecaprenol. UDP-N-acetyl-D-glucosamine + Decaprenol phosphate <=> UMP + GlcNAc-pyrophosphoryldecaprenol (R12075, EC 2.7.8.35). Catalysed by UDP-GlcNAc:undecaprenyl-phosphate/decaprenyl-phosphate GlcNAc-1-phosphate transferase: B379_08235.
  1D-myo-Inositol 3-phosphate <=> myo-Inositol. 1D-myo-Inositol 3-phosphate + H2O <=> myo-Inositol + Orthophosphate (R01187, EC 3.1.3.25). Catalysed by myo-inositol-1(or 4)-monophosphatase: B379_01875.
  N4-Acetylaminobutanal <=> 4-Acetamidobutanoate. N4-Acetylaminobutanal + NAD+ + H2O <=> 4-Acetamidobutanoate + NADH + H+ (R05050, EC 1.2.1.3). Catalysed by aldehyde dehydrogenase (NAD+): B379_05235.
  [Lipoyl-carrier protein E2]-N6-octanoyl-L-lysine <=> Enzyme N6-(dihydrolipoyl)lysine. [Lipoyl-carrier protein E2]-N6-octanoyl-L-lysine + [Fe-S] cluster scaffold protein carrying a [4Fe-4S]2+ cluster + 2 S-Adenosyl-L-methionine + 2 Reduced [2Fe-2S] ferredoxin + 8 H+ <=> Enzyme N6-(dihydrolipoyl)lysine + [Fe-S] cluster scaffold protein + 2 Hydrogen sulfide + 4 Fe2+ + 2 L-Methionine + 2 5'-Deoxyadenosine + 2 Oxidized [2Fe-2S] ferredoxin (R12423, EC 2.8.1.8). Catalysed by lipoyl synthase: lipA.
  2,5-Dioxopentanoate <=> 2-Oxoglutarate. 2,5-Dioxopentanoate + NADP+ + H2O <=> 2-Oxoglutarate + NADPH + H+ (R00264, EC 1.2.1.3). Catalysed by aldehyde dehydrogenase (NAD+): B379_05235.
  4-Aminobutanoate <=> Succinate semialdehyde. 4-Aminobutanoate + 2-Oxoglutarate <=> Succinate semialdehyde + L-Glutamate (R01648, EC 2.6.1.19). Catalysed by 4-aminobutyrate aminotransferase / (S)-3-amino-2-methylpropionate transaminase / 5-aminovalerate transaminase: gabT.
  alpha-D-Glucose 6-phosphate <=> D-Glucose 1-phosphate. D-Glucose 1-phosphate <=> alpha-D-Glucose 6-phosphate (R00959, EC 5.4.2.2). Catalysed by phosphoglucomutase: B379_04045.
  L-Ornithine <=> D-Ornithine (R00672, EC 5.1.1.12). Catalysed by ornithine racemase: B379_02590.
  L-Arogenate <=> L-Phenylalanine. L-Arogenate <=> L-Phenylalanine + H2O + CO2 (R00691, EC 4.2.1.51). Catalysed by prephenate dehydratase: B379_11095.
  L-Glutamate 5-semialdehyde <=> L-Glutamate. L-Glutamate 5-semialdehyde + NADP+ + H2O <=> L-Glutamate + NADPH + H+ (R13148, EC 1.2.1.88). Catalysed by 1-pyrroline-5-carboxylate dehydrogenase: pruA (B379_00810), pruA (B379_05290).
  UDP-glucuronate <=> UDP-D-galacturonate (R01385, EC 5.1.3.6). Catalysed by UDP-glucuronate 4-epimerase: B379_10700.
  UDP-N-acetyl-alpha-D-glucosamine <=> UDP-N-acetyl-D-mannosamine (R00420, EC 5.1.3.14). Catalysed by UDP-N-acetylglucosamine 2-epimerase (non-hydrolysing): B379_07600.
  Ubiquinone + NADH + H+ => Ubiquinol + NAD+. Ubiquinone + NADH + H+ + 4 H+ <=> Ubiquinol + NAD+ + 4 H+ (R11945, EC 7.1.1.2). Catalysed by NADH-quinone oxidoreductase subunit A: B379_07655; NADH-quinone oxidoreductase subunit B: B379_07660; NADH-quinone oxidoreductase subunit C: B379_07665; NADH-quinone oxidoreductase subunit D: B379_07670; NADH-quinone oxidoreductase subunit H: B379_07675; NADH-quinone oxidoreductase subunit I: B379_07680; NADH-quinone oxidoreductase subunit J: B379_07685; NADH-quinone oxidoreductase subunit K: B379_07690; NADH-quinone oxidoreductase subunit L: B379_07695; NADH-quinone oxidoreductase subunit M: B379_07700; NADH-quinone oxidoreductase subunit N: B379_07705.
  D-Ribose 5-phosphate <=> 5-Phospho-alpha-D-ribose 1-diphosphate. ATP + D-Ribose 5-phosphate <=> AMP + 5-Phospho-alpha-D-ribose 1-diphosphate (R01049, EC 2.7.6.1). Catalysed by ribose-phosphate pyrophosphokinase: B379_06620.
  D-Ribose 5-phosphate + D-Glyceraldehyde 3-phosphate + L-Glutamine <=> Pyridoxal phosphate. D-Ribose 5-phosphate + D-Glyceraldehyde 3-phosphate + L-Glutamine <=> Pyridoxal phosphate + L-Glutamate + 3 H2O + Orthophosphate (R10089, EC 4.3.3.6). Catalysed by pyridoxal 5'-phosphate synthase pdxS subunit: B379_06815; pyridoxal 5'-phosphate synthase pdxT subunit: pdxT (B379_06810).
  2-Oxoadipate <=> Glutaryl-CoA. 2-Oxoadipate + CoA + NAD+ <=> Glutaryl-CoA + CO2 + NADH + H+ (R01933, EC 1.2.1.-). Catalysed by dihydrolipoyl dehydrogenase: lpdA.
  Presqualene diphosphate <=> 4,4'-Diapophytoene. Presqualene diphosphate <=> 4,4'-Diapophytoene + Diphosphate (R09793, EC 2.5.1.96). Catalysed by 4,4'-diapophytoene synthase: B379_03475.
  Malonyl-[acyl-carrier protein] + Hexadecanoyl-[acp] <=> 3-Oxostearoyl-[acp]. Hexadecanoyl-[acp] + Malonyl-[acyl-carrier protein] <=> 3-Oxostearoyl-[acp] + Acyl-carrier protein + CO2 (R07762, EC 2.3.1.179). Catalysed by 3-oxoacyl-[acyl-carrier-protein] synthase II: fabF.
  3-Oxostearoyl-[acp] <=> (3R)-3-Hydroxyoctadecanoyl-[acyl-carrier protein]. 3-Oxostearoyl-[acp] + NADPH + H+ <=> (3R)-3-Hydroxyoctadecanoyl-[acyl-carrier protein] + NADP+ (R07763, EC 1.1.1.100). Catalysed by 3-oxoacyl-[acyl-carrier protein] reductase: fabG.
  (3R)-3-Hydroxyoctadecanoyl-[acyl-carrier protein] <=> (2E)-Octadecenoyl-[acp]. (3R)-3-Hydroxyoctadecanoyl-[acyl-carrier protein] <=> (2E)-Octadecenoyl-[acp] + H2O (R07764, EC 2.3.1.-, 4.2.1.-). Catalysed by 3-hydroxyacyl-[acyl-carrier-protein] dehydratase: fabZ.
  (2E)-Octadecenoyl-[acp] <=> Octadecanoyl-[acyl-carrier protein]. (2E)-Octadecenoyl-[acp] + NADH + H+ <=> Octadecanoyl-[acyl-carrier protein] + NAD+ (R07765, EC 1.3.1.9). Catalysed by enoyl-[acyl-carrier protein] reductase I: B379_03025.
  Retinol <=> Retinal. Retinol + NAD+ <=> Retinal + NADH + H+ (R02124, EC 1.1.1.1). Catalysed by alcohol dehydrogenase, propanol-preferring: B379_04770.
  CoA <=> Acyl-carrier protein. CoA + Apo-[acyl-carrier protein] <=> Adenosine 3',5'-bisphosphate + Acyl-carrier protein (R01625, EC 2.7.8.7, 2.7.8.-). Catalysed by holo-[acyl-carrier protein] synthase: B379_05695; 4'-phosphopantetheinyl transferase: B379_12570.
  Acetoacetyl-CoA <=> Acetoacetate. ATP + Acetoacetate + CoA <=> AMP + Diphosphate + Acetoacetyl-CoA (R01357, EC 6.2.1.16). Catalysed by acetoacetyl-CoA synthetase: B379_14210.
  3-Oxopropanoate <=> beta-Alanine. beta-Alanine + 2-Oxoglutarate <=> 3-Oxopropanoate + L-Glutamate (R00908, EC 2.6.1.19). Catalysed by 4-aminobutyrate aminotransferase / (S)-3-amino-2-methylpropionate transaminase / 5-aminovalerate transaminase: gabT.
  Propanoyl-CoA <=> Propanoyl phosphate. Propanoyl-CoA + Orthophosphate <=> Propanoyl phosphate + CoA (R00921, EC 2.3.1.8). Catalysed by phosphate acetyltransferase: pta.
  Propanoyl-CoA <=> Enzyme N6-(S-propyldihydrolipoyl)lysine. Propanoyl-CoA + Enzyme N6-(dihydrolipoyl)lysine <=> CoA + Enzyme N6-(S-propyldihydrolipoyl)lysine (R10998, EC 2.3.1.168). Catalysed by 2-oxoisovalerate dehydrogenase E2 component (dihydrolipoyl transacylase): B379_12410.
  Fumarate <=> L-Aspartate. L-Aspartate <=> Fumarate + Ammonia (R00490, EC 4.3.1.1). Catalysed by aspartate ammonia-lyase: aspA (B379_02610).
  L-Glutamate <=> L-Glutamine. L-Glutamine + H2O <=> L-Glutamate + Ammonia (R00256, EC 3.5.1.2, 6.3.5.5). Catalysed by carbamoyl-phosphate synthase small subunit: B379_03215; phosphoribosylformylglycinamidine synthase subunit PurQ / glutaminase: B379_05365.
  2-Oxoglutaramate <=> 2-Oxoglutarate. 2-Oxoglutaramate + H2O <=> 2-Oxoglutarate + Ammonia (R00269, EC 3.5.1.3). Catalysed by omega-amidase: B379_02415.
